Transport, extracellular in Corynebacterium bouchesdurhonense SN14
Subsystem of EMBL GEMs Corynebacterium bouchesdurhonense SN14, a genome-scale metabolic model of Corynebacterium bouchesdurhonense SN14. It holds 30 reactions and 16 genes.
The model file names no subsystems; reactions are grouped by the subsystem or pathway that their identifiers have in BiGG, VMH, KEGG or MetaCyc, so a group may be only a fragment of its pathway.

1. 4 aminobutyrate reversible transport in via proton symport (ABUTt2r)
   4-Aminobutanoate [extracellular space] + H+ [extracellular space] <-> 4-Aminobutanoate [cytosol] + H+ [cytosol]
   Genes: WP_066527674.1

2. Acetoacetate transport via proton symport (ACACt2)
   Acetoacetate [extracellular space] + H+ [extracellular space] <-> Acetoacetate [cytosol] + H+ [cytosol]

3. Acetaldehyde reversible transport (ACALDt)
   Acetaldehyde [extracellular space] <-> Acetaldehyde [cytosol]
   Genes: none (spontaneous)

4. N-acetyl-D-mannosamine transport via PTS (ACMANApts)
   Phosphoenolpyruvate [cytosol] + N-Acetyl-D-mannosamine [extracellular space] -> N-Acetyl-D-mannosamine 6-phosphate [cytosol] + Pyruvate [cytosol]

5. L alanine reversible transport via proton symport (ALAt2r)
   L-Alanine [extracellular space] + H+ [extracellular space] <-> L-Alanine [cytosol] + H+ [cytosol]
   Genes: WP_066526137.1 or WP_066527950.1

6. Benzoate transport (diffusion) (BZt)
   Benzoate [extracellular space] <-> Benzoate [cytosol]
   Genes: none (spontaneous)

7. CO2 transporter via diffusion (CO2t)
   CO2 [extracellular space] <-> CO2 [cytosol]
   Genes: none (spontaneous)

8. D lactate transport via proton symport (D_LACt2)
   H+ [extracellular space] + D-Lactate [extracellular space] <-> H+ [cytosol] + D-Lactate [cytosol]
   Genes: WP_066527513.1

9. Ethanolamine transport via diffusion  extracellular (ETHAt)
   Ethanolamine [extracellular space] <-> Ethanolamine [cytosol]

10. Fumarate transport via proton symport (3 H) (FUMt2_3)
   Fumarate [extracellular space] + 3 H+ [extracellular space] -> Fumarate [cytosol] + 3 H+ [cytosol]
   Genes: WP_066528105.1

11. Glycolate transport via proton symport, reversible (GLYCLTt2r)
   Glycolate [extracellular space] + H+ [extracellular space] <-> Glycolate [cytosol] + H+ [cytosol]
   Genes: WP_066527513.1

12. Guanine reversible transport via proton symport (GUAt2r)
   Guanine [extracellular space] + H+ [extracellular space] -> Guanine [cytosol] + H+ [cytosol]
   Genes: WP_078056891.1

13. H2O transport via diffusion (H2Ot)
   H2O [extracellular space] <-> H2O [cytosol]
   Genes: none (spontaneous)

14. H2St
   Hydrogen sulfide [extracellular space] <-> Hydrogen sulfide [cytosol]
   Genes: none (spontaneous)

15. Hypoxanthine reversible transport via proton symport (HXANt2r)
   H+ [extracellular space] + Hypoxanthine [extracellular space] -> H+ [cytosol] + Hypoxanthine [cytosol]
   Genes: WP_078056891.1

16. Potassium reversible transport  via proton symport (Kt2r)
   H+ [extracellular space] + Potassium [extracellular space] -> H+ [cytosol] + Potassium [cytosol]
   Genes: WP_066528066.1 or WP_066529019.1

17. L lactate reversible transport via proton symport (L_LACt2r)
   H+ [extracellular space] + L-Lactate [extracellular space] <-> H+ [cytosol] + L-Lactate [cytosol]
   Genes: WP_066527513.1

18. Mannose-6-phosphate transport via phosphate antiport (MAN6Pt6_2)
   2 Phosphate [cytosol] + D-Mannose 6-phosphate [extracellular space] -> D-Mannose 6-phosphate [cytosol] + 2 Phosphate [extracellular space]

19. Sodium proton antiporter  HNA is 11 (NAt3_1)
   Sodium [cytosol] + H+ [extracellular space] -> H+ [cytosol] + Sodium [extracellular space]
   Genes: WP_066524016.1 or WP_066524018.1 or WP_066527902.1 or WP_078056675.1

20. Nicotinamide acid uptake (NCAMUP)
   Nicotinamide [extracellular space] -> Nicotinamide [cytosol]

21. Ammonia reversible transport (NH4t)
   Ammonium [extracellular space] <-> Ammonium [cytosol]
   Genes: none (spontaneous)

22. NO transport (diffusion) (NOt)
   Nitric oxide [extracellular space] <-> Nitric oxide [cytosol]

23. O2 transport  diffusion (O2t)
   O2 [extracellular space] <-> O2 [cytosol]
   Genes: none (spontaneous)

24. Pantothenate reversible transport via proton symport (PNTOt2)
   H+ [extracellular space] + (R)-Pantothenate [extracellular space] <-> H+ [cytosol] + (R)-Pantothenate [cytosol]
   Genes: WP_066530325.1

25. Pantothenate sodium symporter (PNTOt4)
   Sodium [extracellular space] + (R)-Pantothenate [extracellular space] <-> Sodium [cytosol] + (R)-Pantothenate [cytosol]

26. L proline reversible transport via proton symport (PROt2r)
   H+ [extracellular space] + L-Proline [extracellular space] <-> H+ [cytosol] + L-Proline [cytosol]
   Genes: WP_066527575.1

27. Na+/Proline-L symporter (PROt4)
   Sodium [extracellular space] + L-Proline [extracellular space] -> Sodium [cytosol] + L-Proline [cytosol]
   Genes: WP_066527575.1

28. Spermidine transport out via proton antiport (SPMDt3)
   Spermidine [cytosol] + H+ [extracellular space] -> H+ [cytosol] + Spermidine [extracellular space]
   Genes: WP_066527609.1

29. Succinate transport via proton symport (SUCCt2r)
   H+ [extracellular space] + Succinate [extracellular space] <-> H+ [cytosol] + Succinate [cytosol]
   Genes: WP_066524279.1

30. Xanthine reversible transport (XANt)
   Xanthine [extracellular space] <-> Xanthine [cytosol]